Starch and sucrose metabolism in Lactiplantibacillus plantarum WCFS1
Subsystem of Model Exported from COBRA Toolbox (Aruldoss-Immanuel/Community_model), a genome-scale metabolic model of Lactiplantibacillus plantarum WCFS1. It holds 15 reactions and 20 genes.

1. fructose-1-phosphate kinase, EC 2.7.1.56
   ATP + D-Fructose 1-phosphate => ADP + H+ + D-Fructose 1,6-bisphosphate  (cytoplasm)
   Genes: lp_2096

2. beta-fructofuranosidase, EC 3.2.1.26
   H2O + Sucrose 6-phosphate => D-Fructose + D-Glucose 6-phosphate  (cytoplasm)
   Genes: lp_0187

3. alpha-glucoside glucohydrolase, EC 3.2.1.48
   H2O + Sucrose => D-Fructose + D-Glucose  (cytoplasm)
   Genes: lp_3220

4. maltose phosphorylase, EC 2.4.1.8
   Phosphate + Maltose <=> D-Glucose + beta-D-Glucose 1-phosphate  (cytoplasm)
   Genes: lp_0181 or lp_0028 or lp_1730 or lp_3530

5. trehalose-6-phosphate hydrolase, EC 3.2.1.93
   H2O + alpha,alpha-Trehalose 6-phosphate => D-Glucose 6-phosphate + D-Glucose  (cytoplasm)
   Genes: lp_0263

6. alpha,alpha-trehalase, EC 3.2.1.28
   H2O + Trehalose => 2 D-Glucose  (cytoplasm)
   Genes: lp_3573

7. Stachyose galactohydrolase
   H2O + styse => 14 H+ + D-Galactose + Raffinose  (cytoplasm)
   Genes: lp_3485

8. invertase, cytoplasmic, EC 3.2.1.26
   H2O + Raffinose => D-Fructose + Melibiose  (cytoplasm)
   Genes: lp_0187

9. 1,4-beta-D-Glucan glucohydrolase, EC 3.2.1.21
   3 H2O + cellulose => 4 D-Glucose  (cytoplasm)
   Genes: lp_0440 or lp_3512

10. 1,4-alpha-D-Glucan glucanohydrolase, EC 3.2.1.1
   H2O + strch => D-Glucose + Starch, structure 2 (1,6-{2[1,4-Glc], [1,4-Glc]})  (cytoplasm)
   Genes: lp_0174 or lp_3534

11. oligo-1,6-glucosidase, EC 3.2.1.10
   H2O + Starch, structure 2 (1,6-{2[1,4-Glc], [1,4-Glc]}) => D-Glucose + Maltose  (cytoplasm)
   Genes: lp_0174 or lp_3534

12. alpha-glucosidase, EC 3.2.1.20
   H2O + Maltose => 2 D-Glucose  (cytoplasm)
   Genes: lp_0174 or lp_3534

13. glycogen phosphorylase, EC 2.4.1.1
   Phosphate + Glycogen C6H10O5 => D-Glucose 1-phosphate  (cytoplasm)
   Genes: lp_0025 and lp_0024

14. glucose-1-phosphate adenylyltransferase, EC 2.7.7.27
   ATP + H+ + D-Glucose 1-phosphate => Diphosphate + ADPglucose  (cytoplasm)
   Genes: lp_0021 and lp_0022

15. glycogen synthase (ADPGlc), EC 2.4.1.21
   ADPglucose => ADP + H+ + Glycogen C6H10O5  (cytoplasm)
   Genes: lp_0023 and lp_0020